Path2Models BMID000000142335: Carbon fixation pathways in prokaryotes
Organism: Mycobacterium tuberculosis 7199-99
30 reactions and 89 genes.
The model assigns no subsystems; reactions are grouped by the KEGG pathway of their KEGG reaction, so a group may be only a fragment of its pathway. Arrows are two-way because the pipeline did not curate directions.

1. Succinate:CoA ligase (ADP-forming), EC 6.2.1.4, 6.2.1.5
   ADP + phosphate + succinyl-CoA(5-) ⇌ CoA + succinate(2-) + ATP  (intracellular)
   Genes: MT7199_0970 or MT7199_0971

2. Succinate:(acceptor) oxidoreductase, EC 1.3.5.1, 1.3.99.1
   H(+) + succinate(2-) + FAD ⇌ H(+) + FADH2 + fumarate(2-)  (intracellular)
   Genes: MT7199_0252 or MT7199_0253 or MT7199_1588 or MT7199_1589 or MT7199_1590 or MT7199_1591 or MT7199_3359 or MT7199_3360 or MT7199_3361 or MT7199_3362

3. (S)-malate hydro-lyase (fumarate-forming), EC 4.2.1.2
   H2O + fumarate(2-) ⇌ (S)-malate  (intracellular)
   Genes: MT7199_1125

4. (S)-malate:NAD+ oxidoreductase, EC 1.1.1.299, 1.1.1.37, 1.1.1.38
   H(+) + NADH(2-) + oxaloacetate ⇌ NAD(+) + (S)-malate  (intracellular)
   Genes: MT7199_1269

5. succinyl-CoA:malate CoA-transferase, EC 2.8.3.-
   succinyl-CoA(5-) + (S)-malate ⇌ (S)-malyl-CoA + succinate(2-)  (intracellular)
   Genes: MT7199_0970 or MT7199_0971

6. (S)-3-Hydroxybutanoyl-CoA:NAD+ oxidoreductase, EC 1.1.1.157, 1.1.1.211, 1.1.1.35
   H(+) + NADH(2-) + acetoacetyl-CoA(4-) ⇌ (S)-3-hydroxybutanoyl-CoA(4-) + NAD(+)  (intracellular)
   Genes: MT7199_0879 or MT7199_0477 or MT7199_1738

7. (S)-3-Hydroxybutanoyl-CoA hydro-lyase, EC 4.2.1.-, 4.2.1.116, 4.2.1.17, 4.2.1.55
   H2O + crotonoyl-CoA(4-) ⇌ (S)-3-hydroxybutanoyl-CoA(4-)  (intracellular)
   Genes: MT7199_0226 or MT7199_0463 or MT7199_0648 or MT7199_0691 or MT7199_0693 or MT7199_0879 or MT7199_0924 or MT7199_0994 or MT7199_1095 or MT7199_1096 or MT7199_1170 or MT7199_1171 or MT7199_1503 or MT7199_1961 or MT7199_2517 or MT7199_2711 or MT7199_2863 or MT7199_3073 or MT7199_3421 or MT7199_3422 or MT7199_3576 or MT7199_3612 or MT7199_3843

8. isocitrate hydro-lyase (cis-aconitate-forming), EC 4.2.1.3
   H2O + cis-aconitate(3-) ⇌ isocitrate(3-)  (intracellular)
   Genes: MT7199_1507

9. Isocitrate:NADP+ oxidoreductase (decarboxylating), EC 1.1.1.42
   CO(2) + 2-oxoglutarate + NADPH ⇌ NADP(+) + isocitrate(3-)  (intracellular)
   Genes: MT7199_0067 or MT7199_3386

10. 3-oxopropanoate:NADP+ oxidoreductase (CoA-malonylating), EC 1.2.1.-, 1.2.1.18, 1.2.1.75
   H(+) + malonyl-CoA(5-) + NADPH ⇌ CoA + 3-oxopropanoate + NADP(+)  (intracellular)
   Genes: MT7199_0773

11. 5,10-methylenetetrahydrofolate:NADP+ oxidoreductase, EC 1.5.1.5
   (6R)-5,10-methylenetetrahydrofolate + NADP(+) ⇌ (6R)-5,10-methenyltetrahydrofolate + NADPH  (intracellular)
   Genes: MT7199_3404

12. 5,10-Methenyltetrahydrofolate 5-hydrolase (decyclizing), EC 3.5.4.9, 6.3.4.3
   H2O + (6R)-5,10-methenyltetrahydrofolate ⇌ H(+) + 10-formyltetrahydrofolate(2-)  (intracellular)
   Genes: MT7199_3404

13. Formate:tetrahydrofolate ligase (ADP-forming), EC 3.5.4.9, 6.3.4.3
   ATP + formate + (6S)-5,6,7,8-tetrahydrofolate ⇌ 10-formyltetrahydrofolate(2-) + ADP + phosphate  (intracellular)
   Genes: MT7199_0394 or MT7199_0975 or MT7199_0976

14. citrate hydro-lyase (cis-aconitate-forming), EC 4.2.1.3, 4.2.1.4
   H2O + cis-aconitate(3-) ⇌ citrate  (intracellular)
   Genes: MT7199_1507

15. acetyl-CoA:oxaloacetate C-acetyltransferase [(pro-S)-carboxymethyl-forming, ADP-phosphorylating], EC 2.3.3.8, 4.1.3.6
   CoA + citrate + ATP ⇌ acetyl-CoA(4-) + oxaloacetate + ADP + phosphate  (intracellular)
   Genes: MT7199_0908 or MT7199_0915 or MT7199_1159 or MT7199_2529 or MT7199_3109

16. Acetate:CoA ligase (AMP-forming), EC 6.2.1.1
   diphosphate(3-) + AMP + acetyl-CoA(4-) ⇌ CoA + acetate + ATP  (intracellular)
   Genes: MT7199_3730

17. ATP:acetate phosphotransferase, EC 2.7.2.1, 2.7.2.15
   acetyl phosphate(2-) + ADP ⇌ acetate + ATP  (intracellular)
   Genes: MT7199_0416

18. Acetyl-CoA:acetyl-CoA C-acetyltransferase, EC 2.3.1.16, 2.3.1.9
   CoA + acetoacetyl-CoA(4-) ⇌ 2 acetyl-CoA(4-)  (intracellular)
   Genes: MT7199_0248 or MT7199_0878 or MT7199_0933 or MT7199_1099 or MT7199_1164 or MT7199_1355 or MT7199_1893 or MT7199_3584 or MT7199_3608 or MT7199_3618

19. acetyl-CoA:phosphate acetyltransferase, EC 2.3.1.8
   CoA + acetyl phosphate(2-) ⇌ acetyl-CoA(4-) + phosphate  (intracellular)
   Genes: MT7199_0415

20. Acetyl-CoA:carbon-dioxide ligase (ADP-forming), EC 6.4.1.2
   H(+) + malonyl-CoA(5-) + ADP + phosphate ⇌ acetyl-CoA(4-) + ATP + bicarbonate  (intracellular)
   Genes: MT7199_0923 or MT7199_2532 or MT7199_3327

21. Pyruvate:carbon-dioxide ligase (ADP-forming), EC 6.4.1.1
   pyruvate + ATP + bicarbonate ⇌ H(+) + oxaloacetate + ADP + phosphate  (intracellular)
   Genes: MT7199_3002

22. phosphate:oxaloacetate carboxy-lyase (adding phosphate;phosphoenolpyruvate-forming), EC 4.1.1.31
   H(+) + oxaloacetate + phosphate ⇌ CO(2) + H2O + phosphoenolpyruvate  (intracellular)
   Genes: MT7199_0215

23. 2-oxoglutarate:ferredoxin oxidoreductase (decarboxylating), EC 1.2.7.3
   2 H(+) + CO(2) + 2 reduced ferredoxin + succinyl-CoA(5-) ⇌ CoA + 2 oxidized ferredoxin + 2-oxoglutarate  (intracellular)
   Genes: MT7199_2487 or MT7199_2488 or MT7199_0471 or MT7199_0815 or MT7199_2245 or MT7199_3345

24. carbon-monoxide,water:ferredoxin oxidoreductase, EC 1.2.7.4
   CO(2) + reduced ferredoxin ⇌ oxidized ferredoxin + H2O + carbon monoxide(1+)  (intracellular)
   Genes: MT7199_0380 or MT7199_0381

25. pyruvate:ferredoxin 2-oxidoreductase (CoA-acetylating), EC 1.2.7.-, 1.2.7.1
   H(+) + CO(2) + reduced ferredoxin + acetyl-CoA(4-) ⇌ CoA + oxidized ferredoxin + pyruvate  (intracellular)
   Genes: MT7199_0471 or MT7199_0815 or MT7199_0862 or MT7199_2273 or MT7199_2526 or MT7199_2527 or MT7199_2528 or MT7199_3345

26. ATP:pyruvate,phosphate phosphotransferase, EC 2.7.9.1
   pyruvate + ATP + phosphate ⇌ H(+) + diphosphate(3-) + AMP + phosphoenolpyruvate  (intracellular)
   Genes: MT7199_1155

27. ATP:pyruvate,water phosphotransferase, EC 2.7.9.2
   H2O + pyruvate + ATP ⇌ 2 H(+) + AMP + phosphoenolpyruvate + phosphate  (intracellular)
   Genes: MT7199_1637

28. Propanoyl-CoA:carbon-dioxide ligase (ADP-forming), EC 6.4.1.3
   H(+) + (S)-methylmalonyl-CoA(5-) + ADP + phosphate ⇌ ATP + bicarbonate + propionyl-CoA(4-)  (intracellular)
   Genes: MT7199_0996 or MT7199_3322

29. (R)-Methylmalonyl-CoA CoA-carbonylmutase, EC 5.4.99.2
   succinyl-CoA(5-) ⇌ (R)-methylmalonyl-CoA(5-)  (intracellular)
   Genes: MT7199_1525 or MT7199_1526

30. 3-Hydroxypropionyl-CoA hydro-lyase, EC 4.2.1.116, 4.2.1.17
   H2O + acryloyl-CoA(4-) ⇌ 3-hydroxypropanoyl-CoA(4-)  (intracellular)
   Genes: MT7199_0226 or MT7199_0463 or MT7199_0648 or MT7199_0691 or MT7199_0693 or MT7199_0879 or MT7199_0924 or MT7199_0994 or MT7199_1095 or MT7199_1096 or MT7199_1170 or MT7199_1171 or MT7199_1503 or MT7199_1961 or MT7199_2517 or MT7199_2711 or MT7199_2863 or MT7199_3073 or MT7199_3421 or MT7199_3422 or MT7199_3576 or MT7199_3612 or MT7199_3843

Genes: MT7199_3730, MT7199_2487, MT7199_2488, MT7199_0471, MT7199_0815, MT7199_2245, MT7199_3345, MT7199_0970, MT7199_0971, MT7199_1125, MT7199_1507, MT7199_1269, MT7199_3002, MT7199_0879, MT7199_0477, MT7199_1738, MT7199_0226, MT7199_0463, MT7199_0648, MT7199_0691, MT7199_0693, MT7199_0924, MT7199_0994, MT7199_1095, MT7199_1096, MT7199_1170, MT7199_1171, MT7199_1503, MT7199_1961, MT7199_2517, MT7199_2711, MT7199_2863, MT7199_3073, MT7199_3421, MT7199_3422, MT7199_3576, MT7199_3612, MT7199_3843, MT7199_0248, MT7199_0878, MT7199_0933, MT7199_1099, MT7199_1164, MT7199_1355, MT7199_1893, MT7199_3584, MT7199_3608, MT7199_3618, MT7199_1525, MT7199_1526, MT7199_0996, MT7199_3322, MT7199_0415, MT7199_0416, MT7199_0067, MT7199_3386, MT7199_1155, MT7199_0923, MT7199_2532, MT7199_3327, MT7199_0773, MT7199_0252, MT7199_0253, MT7199_1588, MT7199_1589, MT7199_1590, MT7199_1591, MT7199_3359, MT7199_3360, MT7199_3361, MT7199_3362, MT7199_3404, MT7199_0380, MT7199_0381, MT7199_0394, MT7199_0975, MT7199_0976, MT7199_0862, MT7199_2273, MT7199_2526, MT7199_2527, MT7199_2528, MT7199_0908, MT7199_0915, MT7199_1159, MT7199_2529, MT7199_3109, MT7199_0215, MT7199_1637